XR_BR (itsamit/BovineGut): Glycolysis / Gluconeogenesis
Organism: an organism or community that the file does not name
31 reactions and 34 genes.
The model file names no subsystems; reactions are grouped by the subsystem or pathway that their identifiers have in BiGG, VMH, KEGG or MetaCyc, so a group may be only a fragment of its pathway.

reaction | equation | compartment | EC | gene rule | PMID
ITP oxaloacetate carboxy lyase adding ITP phosphoenolpyruvate forming | Oxaloacetate + ITP ⇌ Phosphoenolpyruvate + IDP + CO2 | c0br | 4.1.1.32 | fig|6666666.1104739.peg.712 | -
ATP pyruvate 2 O phosphotransferase | ATP + Pyruvate ⇌ ADP + Phosphoenolpyruvate + H+ | c0br | 2.7.1.40 | fig|6666666.1104739.peg.146 | -
2 phospho D glycerate hydro lyase phosphoenolpyruvate forming | 2-Phospho-D-glycerate ⇌ H2O + Phosphoenolpyruvate | c0br | 4.2.1.11 | fig|6666666.1104739.peg.113 | -
D-Glyceraldehyde-3-phosphate:NAD+ oxidoreductase(phosphorylating) | NAD + Phosphate + Glyceraldehyde3-phosphate ⇌ 1,3-Bisphospho-D-glycerate + NADH + H+ | c0br | 1.2.1.12, 1.2.1.59 | fig|6666666.1104739.peg.550 | -
ATP:3-phospho-D-glycerate 1-phosphotransferase | ATP + 3-Phosphoglycerate ⇌ ADP + 1,3-Bisphospho-D-glycerate | c0br | 2.7.2.3 | fig|6666666.1104739.peg.390 | -
GTP oxaloacetate carboxy lyase adding GTPphosphoenolpyruvate forming | GTP + Oxaloacetate → CO2 + GDP + Phosphoenolpyruvate | c0br | 4.1.1.32 | fig|6666666.1104739.peg.712 | -
(S)-Lactate:NAD+ oxidoreductase | NAD + L-Lactate ⇌ NADH + Pyruvate + H+ | c0br | 1.1.1.27 | fig|6666666.1104739.peg.590 or fig|6666666.1104739.peg.590 | -
pyruvate thiamin diphosphate acetaldehydetransferase decarboxylating | Pyruvate + TPP + H+ → 2-Hydroxyethyl-ThPP + CO2 | c0br | 1.2.4.1, 2.2.1.6, 4.1.1.1 | (fig|6666666.1104739.peg.1572) and (fig|6666666.1104739.peg.1573) | -
D glyceraldehyde 3 phosphate aldose ketose isomerase | Glyceraldehyde3-phosphate ⇌ Glycerone-phosphate | c0br | 5.3.1.1 | fig|6666666.1104739.peg.391 | -
2-Phospho-D-glycerate 2,3-phosphomutase | 2-Phospho-D-glycerate ⇌ 3-Phosphoglycerate | c0br | 5.4.2.1, 5.4.2.11, 5.4.2.12 | fig|6666666.1104739.peg.888 | -
Ethanol:NAD+ oxidoreductase | Ethanol + NAD ⇌ NADH + H+ + Acetaldehyde | c0br | 1.1.1.1, 1.1.1.71 | fig|6666666.1104739.peg.953 or fig|6666666.1104739.peg.953 | -
alpha-D-Glucose 1-phosphate 1,6-phosphomutase | Glucose-1-phosphate ⇌ D-glucose-6-phosphate | c0br | 5.4.2.2, 5.4.2.5 | fig|6666666.1104739.peg.905 or fig|6666666.1104739.peg.131 | -
alpha-D-Glucose 6-phosphate ketol-isomerase | D-glucose-6-phosphate ⇌ beta-D-Glucose 6-phosphate | c0br | 5.1.3.15, 5.3.1.9 | fig|6666666.1104739.peg.1931 | -
beta-D-Glucose 6-phosphate ketol-isomerase | beta-D-Glucose 6-phosphate ⇌ D-fructose-6-phosphate | c0br | 5.3.1.9 | fig|6666666.1104739.peg.1931 | -
ATP oxaloacetate carboxy lyase transphosphorylatingphosphoenolpyruvate forming | Oxaloacetate + ATP → CO2 + Phosphoenolpyruvate + ADP | c0pr | 4.1.1.49 | fig|6666666.670881.peg.2389 | -
ITP oxaloacetate carboxy lyase adding ITP phosphoenolpyruvate forming | Oxaloacetate + ITP ⇌ Phosphoenolpyruvate + IDP + CO2 | c0pr | 4.1.1.32 | fig|6666666.670881.peg.2569 | -
ATP pyruvate 2 O phosphotransferase | ATP + Pyruvate ⇌ ADP + Phosphoenolpyruvate + H+ | c0pr | 2.7.1.40 | fig|6666666.670881.peg.705 | -
2 phospho D glycerate hydro lyase phosphoenolpyruvate forming | 2-Phospho-D-glycerate ⇌ H2O + Phosphoenolpyruvate | c0pr | 4.2.1.11 | fig|6666666.670881.peg.1163 or fig|6666666.670881.peg.1773 | -
D-Glyceraldehyde-3-phosphate:NAD+ oxidoreductase(phosphorylating) | NAD + Phosphate + Glyceraldehyde3-phosphate ⇌ 1,3-Bisphospho-D-glycerate + NADH + H+ | c0pr | 1.2.1.12, 1.2.1.59 | fig|6666666.670881.peg.1764 | -
ATP:3-phospho-D-glycerate 1-phosphotransferase | ATP + 3-Phosphoglycerate ⇌ ADP + 1,3-Bisphospho-D-glycerate | c0pr | 2.7.2.3 | fig|6666666.670881.peg.1723 | -
3 phospho D glycerate 1 2 phosphomutase | H+ + 1,3-Bisphospho-D-glycerate ⇌ DPG | c0pr | 5.4.2.1, 5.4.2.4 | fig|6666666.670881.peg.304 or fig|6666666.670881.peg.1026 | -
GTP oxaloacetate carboxy lyase adding GTPphosphoenolpyruvate forming | Oxaloacetate + GTP → CO2 + GDP + Phosphoenolpyruvate | c0pr | 4.1.1.32 | fig|6666666.670881.peg.2569 | -
D glyceraldehyde 3 phosphate aldose ketose isomerase | Glyceraldehyde3-phosphate ⇌ Glycerone-phosphate | c0pr | 5.3.1.1 | fig|6666666.670881.peg.1960 | -
D-Glucose-1-phosphate:D-glucose-1-phosphate 6-phosphotransferase | 2 H+ + 2 Glucose-1-phosphate → alpha-D-glucose-1,6-biphosphate + D-Glucose | c0pr | 2.7.1.41 | fig|6666666.670881.peg.2365 or fig|6666666.670881.peg.910 | - Closed in the default model.
D glucose 1 epimerase | D-Glucose ⇌ beta-D-Glucose | c0pr | 5.1.3.3 | fig|6666666.670881.peg.430 or fig|6666666.670881.peg.433 | -
2-Phospho-D-glycerate 2,3-phosphomutase | 2-Phospho-D-glycerate ⇌ 3-Phosphoglycerate | c0pr | 5.4.2.1, 5.4.2.11, 5.4.2.12 | fig|6666666.670881.peg.2464 | -
alpha-D-Glucose 1-phosphate 1,6-phosphomutase | Glucose-1-phosphate ⇌ D-glucose-6-phosphate | c0pr | 5.4.2.2, 5.4.2.5 | fig|6666666.670881.peg.1133 or fig|6666666.670881.peg.1883 | -
alpha-D-Glucose 6-phosphate ketol-isomerase | D-glucose-6-phosphate ⇌ beta-D-Glucose 6-phosphate | c0pr | 5.1.3.15, 5.3.1.9 | fig|6666666.670881.peg.1882 | -
beta-D-Glucose 6-phosphate ketol-isomerase | beta-D-Glucose 6-phosphate ⇌ D-fructose-6-phosphate | c0pr | 5.3.1.9 | fig|6666666.670881.peg.1882 | -
pyruvate thiamin diphosphate acetaldehydetransferase decarboxylating | TPP + Pyruvate + H+ → 2-Hydroxyethyl-ThPP + CO2 | c0pr | 1.2.4.1, 2.2.1.6, 4.1.1.1 | fig|6666666.670881.peg.1138 and fig|6666666.670881.peg.1137 | -
rxn00544 | 2-Hydroxyethyl-ThPP → Acetaldehyde + TPP | c0pr | 4.1.1.1 | unknown gene | -

Genes: fig|6666666.1104739.peg.712, fig|6666666.1104739.peg.146, fig|6666666.1104739.peg.550, fig|6666666.1104739.peg.1931, fig|6666666.1104739.peg.590, fig|6666666.1104739.peg.391, fig|6666666.1104739.peg.390, fig|6666666.1104739.peg.888, fig|6666666.1104739.peg.953, fig|6666666.1104739.peg.1572, fig|6666666.1104739.peg.1573, fig|6666666.1104739.peg.113, fig|6666666.1104739.peg.905, fig|6666666.1104739.peg.131, fig|6666666.670881.peg.2389, fig|6666666.670881.peg.2569, fig|6666666.670881.peg.705, fig|6666666.670881.peg.1764, fig|6666666.670881.peg.1882, fig|6666666.670881.peg.1960, fig|6666666.670881.peg.2365, fig|6666666.670881.peg.910, fig|6666666.670881.peg.1723, fig|6666666.670881.peg.2464, fig|6666666.670881.peg.1138, fig|6666666.670881.peg.1137, fig|6666666.670881.peg.1163, fig|6666666.670881.peg.1773, fig|6666666.670881.peg.304, fig|6666666.670881.peg.1026, fig|6666666.670881.peg.1133, fig|6666666.670881.peg.1883, fig|6666666.670881.peg.430, fig|6666666.670881.peg.433